Cysteine and methionine metabolism in Francisella tularensis subsp. tularensis
Subsystem of 119856.8 (emmamglass/PATHGENN), a genome-scale metabolic model of Francisella tularensis subsp. tularensis. It holds 16 reactions and 14 genes.
The model file names no subsystems; reactions are grouped by the subsystem or pathway that their identifiers have in BiGG, VMH, KEGG or MetaCyc, so a group may be only a fragment of its pathway.
The model names genes by KEGG entries, such as ftd:AS84_1792. These are probably homologs, not this organism's own genes.

reaction | equation | compartment | EC | gene rule | PMID
L-Serine hydro-lyase (deaminating) | L-Serine ⇌ Dehydroalanine + H2O | cytosol | 4.3.1.17 | ftd:AS84_1792 | -
(R)-2-hydroxyacid:NAD+ oxidoreductase | (2R)-3-Sulfolactate + NAD ⇌ NADH + H+ + 3-Sulfopyruvate | cytosol | 1.1.1.272, 1.1.1.337 | fty:CH70_968 | -
L-Cysteate:2-oxoglutarate aminotransferase | L-Cysteate + 2-Oxoglutarate ⇌ 3-Sulfopyruvate + L-Glutamate | cytosol | 2.6.1.1 | ftw:FTW_1295 or ftd:AS84_762 or ftd:AS84_1367 | -
3-Sulfino-L-Alanine:2-Oxoglutarate Aminotransferase | 3-Sulfinoalanine + 2-Oxoglutarate ⇌ 3-Sulfinopyruvate + L-Glutamate | cytosol | 2.6.1.1 | ftw:FTW_1295 or ftd:AS84_762 or ftd:AS84_1367 | -
CGT | Mercaptopyruvate + L-Glutamate ⇌ 2-Oxoglutarate + L-Cysteine | cytosol | 2.6.1.1, 2.6.1.3 | ftw:FTW_1295 or ftd:AS84_762 or ftd:AS84_1367 | -
2-keto-4-methylthiobutyrate transamination | 4-methylthio 2-oxobutyrate + L-Glutamate ⇌ 2-Oxoglutarate + L-Methionine | cytosol | 2.6.1.5, 2.6.1.57 | mdv:C5Q96_00430 | -
Methionine Adenosyltransferase | L-Methionine + H2O + ATP → Phosphate + PPi + S-Adenosyl-L-methionine + H+ | cytosol | 2.5.1.6 | ftl:FTL_1739 | -
Adenosylmethionine Decarboxylase | S-Adenosyl-L-methionine + H+ → S-Adenosylmethioninamine + CO2 | cytosol | 4.1.1.50 | ftq:RO31_0485 | -
Putrescine Aminopropyltransferase | Putrescine + S-Adenosylmethioninamine ⇌ Spermidine + H+ + 5-Methylthioadenosine | cytosol | 2.5.1.16 | ftd:AS84_157 | -
5'-methylthioadenosine nucleosidase | 5-Methylthioadenosine + H2O ⇌ 5-Methylthio-D-ribose + Adenine | cytosol | 3.2.2.16, 3.2.2.9 | ftd:AS84_190 | -
S-Adenosyl-L-homocysteine homocysteinylribohydrolase | H2O + S-Adenosyl-homocysteine ⇌ S-Ribosylhomocysteine + Adenine | cytosol | 3.2.2.9 | ftd:AS84_190 | -
S-Methyl-5'-Thioadenosine:Phosphate S-Methyl-5-Thio-Alpha-D-Ribosyl-Transferase | methylthioribose-1-phosphate + Adenine → Phosphate + 5-Methylthioadenosine | cytosol | 2.4.2.28 | bex:A11Q_868 | -
S-Adenosylmethioninamine:Spermidine 3-Aminopropyltransferase | Spermine + H+ + 5-Methylthioadenosine ⇌ Spermidine + S-Adenosylmethioninamine | cytosol | 2.5.1.16, 2.5.1.22 | ftd:AS84_157 | -
DNA (cytosine-5-)-methyltransferase | DNA cytosine + S-Adenosyl-L-methionine ⇌ DNA 5-methylcytosine + S-Adenosyl-homocysteine + H+ | cytosol | 2.1.1.37 | ank:AnaeK_3948 | -
3-Mercaptopyruvate:cyanide sulfurtransferase | Sulfite + Mercaptopyruvate ⇌ Pyruvate + H2S2O3 | cytosol | 2.8.1.2 | fty:CH70_6 | -
3-Sulfino-L-alanine 4-carboxy-lyase | 3-Sulfinoalanine + H+ ⇌ Sulfur dioxide + L-Alanine | cytosol | 4.1.1.12 | fty:CH70_1724 | -

Genes: ftw:FTW_1295, ftd:AS84_762, ftd:AS84_1367, ftq:RO31_0485, ftd:AS84_190, ank:AnaeK_3948, ftd:AS84_1792, ftl:FTL_1739, ftd:AS84_157, mdv:C5Q96_00430, fty:CH70_968, fty:CH70_6, bex:A11Q_868, fty:CH70_1724